Peptidoglycan biosynthesis in Caulobacter vibrioides NA1000
Subsystem of KBase model GCF_000022005.1, a genome-scale metabolic model of Caulobacter vibrioides NA1000. It holds 7 reactions and 4 genes.
The model file names no subsystems; reactions are grouped by the subsystem or pathway that their identifiers have in BiGG, VMH, KEGG or MetaCyc, so a group may be only a fragment of its pathway.

- H2O + Bactoprenyl diphosphate → Phosphate + 2 H+ + Undecaprenylphosphate in the cytosol. Undecaprenyl-diphosphate phosphohydrolase (EC 3.6.1.27), encoded by CCNA_03719.
- Undecaprenylphosphate + UDPMurAc(oyl-L-Ala-D-gamma-Glu-L-Lys-D-Ala-D-Ala) ⇌ UMP + MurAc(oyl-L-Ala-D-gamma-Glu-L-Lys-D-Ala-D-Ala)-diphospho- undecaprenol in the cytosol. UDPMurAc(oyl-L-Ala-D-gamma-Glu-L-Lys-D-Ala-D-Ala):undecaprenyl-phosphate phospho-N-acetylmuramoyl-pentapeptide-transferase (EC 2.7.8.13), encoded by CCNA_02640.
- Undecaprenylphosphate + UDP-N-acetylmuramoyl-L-alanyl-D-glutamyl-6-carboxy-L-lysyl-D-alanyl- D-alanine ⇌ UMP + Undecaprenyl-diphospho-N-acetylmuramoyl-L-alanyl-D-glutamyl-meso-2-6-diaminopimeloyl-D-alanyl-D-alanine in the cytosol. UDP-N-acetylmuramoyl-L-alanyl-gamma-D-glutamyl-meso-2,6-diaminopimeloyl-D-alanyl-D-alanine:undecaprenyl-phosphate phospho-N-acetylmuramoyl-pentapeptide-transferase (EC 2.7.8.13), encoded by CCNA_02640.
- UDP-N-acetylglucosamine + Undecaprenyl-diphospho-N-acetylmuramoyl-L-alanyl-D-glutamyl-meso-2-6-diaminopimeloyl-D-alanyl-D-alanine ⇌ UDP + Undecaprenyl-diphospho-N-acetylmuramoyl--N-acetylglucosamine-L-ala-D-glu-meso-2-6-diaminopimeloyl-D-ala-D-ala in the cytosol. UDP-N-acetyl-D-glucosamine:undecaprenyl-diphospho-N-acetylmuramoyl-L-alanyl-gamma-D-glutamyl-meso-2,6-diaminopimeloyl-D-alanyl-D-alanine 4-beta-N-acetylglucosaminlytransferase (EC 2.4.1.227), encoded by murG [CCNA_02634].
- ATP + NH3 + Undecaprenyl-diphospho-N-acetylmuramoyl--N-acetylglucosamine-L-ala-D-glu-meso-2-6-diaminopimeloyl-D-ala-D-ala → ADP + Phosphate + H+ + Undecaprenyl-diphospho-N-acetylmuramoyl-(N-acetylglucosamine)-L-alanyl-D-glutaminyl-meso-2,6-diaminopimeloyl-D-alanyl-D-alanine in the cytosol. Undecaprenyl-diphospho-N-acetylmuramoyl-(N-acetylglucosamine)- (EC 6.3.1.2), encoded by glnA [CCNA_02047].
- UDP-N-acetylglucosamine + MurAc(oyl-L-Ala-D-gamma-Glu-L-Lys-D-Ala-D-Ala)-diphospho- undecaprenol ⇌ UDP + Undecaprenyl-diphospho-N-acetylmuramoyl-(N-acetylglucosamine)-L-alanyl-gamma-D-glutamyl-L-lysyl-D-alanyl-D-alanine in the cytosol. UDP-N-acetyl-D-glucosamine:N-acetyl-alpha-D-muramyl(oyl-L-Ala-gamma-D-Glu-L-Lys-D-Ala-D-Ala)-diphosphoundecaprenol 4-beta-N-acetylglucosaminlytransferase (EC 2.4.1.227), encoded by murG [CCNA_02634].
- ATP + NH3 + Undecaprenyl-diphospho-N-acetylmuramoyl-(N-acetylglucosamine)-L-alanyl-gamma-D-glutamyl-L-lysyl-D-alanyl-D-alanine → ADP + Phosphate + H+ + Undecaprenyl-diphospho-N-acetylmuramoyl-(N-acetylglucosamine)-L-alanyl-D-isoglutaminyl-L-lysyl-D-alanyl-D-alanine in the cytosol. Undecaprenyl-diphospho-N-acetylmuramoyl-(N-acetylglucosamine)-L-alanyl-gamma-D-glutamyl-L-lysyl-D-alanyl-D-alanine:ammonia ligase (ADP-forming) (EC 6.3.5.-), encoded by glnA [CCNA_02047].

Genes: murG, CCNA_02640, glnA, CCNA_03719